# Metabolic pathways - Pyxicephalus adspersus (African bullfrog) (part 3 of 11)
KEGG pathway pads01100
Organism: Pyxicephalus adspersus (African bullfrog) (Eukaryotes > Animals > Amphibians > Anura)
Genes are placed on KEGG's reference pathway by orthology. The organism may not use every step.
Only part of this genome's gene assignments is listed here.

C5 isoprenoid biosynthesis, mevalonate pathway (module M00095, complete in this genome):
(4) (R)-Mevalonate <=> (R)-5-Phosphomevalonate. ATP + (R)-Mevalonate <=> ADP + (R)-5-Phosphomevalonate (R02245, EC 2.7.1.36). Catalysed by mevalonate kinase: MVK (140333607).
(5) (R)-5-Phosphomevalonate <=> (R)-5-Diphosphomevalonate. ATP + (R)-5-Phosphomevalonate <=> ADP + (R)-5-Diphosphomevalonate (R03245, EC 2.7.4.2). Catalysed by phosphomevalonate kinase: PMVK (140342237).
(6) (R)-5-Diphosphomevalonate <=> Isopentenyl diphosphate. ATP + (R)-5-Diphosphomevalonate <=> ADP + Orthophosphate + Isopentenyl diphosphate + CO2 (R01121, EC 4.1.1.33). Catalysed by diphosphomevalonate decarboxylase: MVD (140338272).
(7) Isopentenyl diphosphate <=> Dimethylallyl diphosphate (R01123, EC 5.3.3.2). Catalysed by isopentenyl-diphosphate Delta-isomerase: IDI1 (140331540).

Purine degradation, xanthine => urea (module M00546, complete in this genome):
(1) Xanthine <=> Urate. Xanthine + NAD+ + H2O <=> Urate + NADH + H+ (R02103, EC 1.17.1.4). Catalysed by xanthine dehydrogenase/oxidase: XDH (140329586). Alternatively: Xanthine + H2O + Oxygen <=> Urate + Hydrogen peroxide (R02107, EC 1.17.3.2). Catalysed by xanthine dehydrogenase/oxidase: XDH.
(2) Urate <=> 5-Hydroxyisourate. Urate + Oxygen + H2O <=> 5-Hydroxyisourate + Hydrogen peroxide (R02106, EC 1.7.3.3). Catalysed by urate oxidase: 140336449.
(3) 5-Hydroxyisourate <=> 5-Hydroxy-2-oxo-4-ureido-2,5-dihydro-1H-imidazole-5-carboxylate. 5-Hydroxyisourate + H2O <=> 5-Hydroxy-2-oxo-4-ureido-2,5-dihydro-1H-imidazole-5-carboxylate (R06601, EC 3.5.2.17). Catalysed by 5-hydroxyisourate hydrolase: 140338385.
(4) 5-Hydroxy-2-oxo-4-ureido-2,5-dihydro-1H-imidazole-5-carboxylate <=> (S)-Allantoin. 5-Hydroxy-2-oxo-4-ureido-2,5-dihydro-1H-imidazole-5-carboxylate <=> (S)-Allantoin + CO2 (R06604, EC 4.1.1.97). Catalysed by 2-oxo-4-hydroxy-4-carboxy-5-ureidoimidazoline decarboxylase: URAD (140344258).
(5) (S)-Allantoin <=> Allantoate. (S)-Allantoin + H2O <=> Allantoate (R02425, EC 3.5.2.5). Catalysed by allantoinase: 140328303.
(6) Allantoate <=> Urea. Allantoate + H2O <=> (S)-Ureidoglycolate + Urea (R02422, EC 3.5.3.4). Catalysed by allantoicase: ALLC (140328178).

Steroid hormone biosynthesis, cholesterol => pregnenolone => progesterone (module M00107, complete in this genome):
(1) Cholesterol <=> 20alpha-Hydroxycholesterol. Cholesterol + Oxygen + 2 H+ + 2 Reduced adrenal ferredoxin <=> 20alpha-Hydroxycholesterol + H2O + 2 Oxidized adrenal ferredoxin (R01454, EC 1.14.15.6). Catalysed by cholesterol monooxygenase (side-chain-cleaving): CYP11A1 (140324331).
(2) 20alpha-Hydroxycholesterol <=> 20alpha,22beta-Dihydroxycholesterol. 20alpha-Hydroxycholesterol + Oxygen + 2 Reduced adrenal ferredoxin + 2 H+ <=> 20alpha,22beta-Dihydroxycholesterol + H2O + 2 Oxidized adrenal ferredoxin (R04854, EC 1.14.15.6). Catalysed by cholesterol monooxygenase (side-chain-cleaving): CYP11A1.
(3) From the substrate of step 1: Cholesterol <=> 22(R)-Hydroxycholesterol. Cholesterol + Oxygen + 2 Reduced adrenal ferredoxin + 2 H+ <=> 22(R)-Hydroxycholesterol + H2O + 2 Oxidized adrenal ferredoxin (R02723, EC 1.14.15.6). Catalysed by cholesterol monooxygenase (side-chain-cleaving): CYP11A1.
(4) 22(R)-Hydroxycholesterol <=> 20alpha,22beta-Dihydroxycholesterol. 22(R)-Hydroxycholesterol + Oxygen + 2 Reduced adrenal ferredoxin + 2 H+ <=> 20alpha,22beta-Dihydroxycholesterol + H2O + 2 Oxidized adrenal ferredoxin (R04855, EC 1.14.15.6). Catalysed by cholesterol monooxygenase (side-chain-cleaving): CYP11A1.
(5) 20alpha,22beta-Dihydroxycholesterol <=> Pregnenolone. 20alpha,22beta-Dihydroxycholesterol + Oxygen + 2 Reduced adrenal ferredoxin + 2 H+ <=> 4-Methylpentanal + Pregnenolone + 2 H2O + 2 Oxidized adrenal ferredoxin (R03933, EC 1.14.15.6). Catalysed by cholesterol monooxygenase (side-chain-cleaving): CYP11A1.
(6) Pregnenolone <=> Progesterone. Pregnenolone + NAD+ <=> Progesterone + NADH + H+ (R02216, EC 1.1.1.145, 5.3.3.1). Catalysed by 3beta-hydroxy-Delta5-steroid dehydrogenase / steroid Delta-isomerase: 140321693.

Ubiquinone biosynthesis, eukaryotes, 4-hydroxybenzoate + polyprenyl-PP => ubiquinone (module M00128, complete in this genome):
(1) 4-Hydroxybenzoate + all-trans-Polyprenyl diphosphate <=> 4-Hydroxy-3-polyprenylbenzoate. all-trans-Polyprenyl diphosphate + 4-Hydroxybenzoate <=> 4-Hydroxy-3-polyprenylbenzoate + Diphosphate (R05000, EC 2.5.1.39). Catalysed by 4-hydroxybenzoate polyprenyltransferase: COQ2 (140321588).
(2) 4-Hydroxy-3-polyprenylbenzoate <=> 3,4-Dihydroxy-5-polyprenylbenzoate. Reaction R08770.
(3) 3,4-Dihydroxy-5-polyprenylbenzoate <=> 3-Methoxy-4-hydroxy-5-polyprenylbenzoate. 3,4-Dihydroxy-5-polyprenylbenzoate + S-Adenosyl-L-methionine <=> 3-Methoxy-4-hydroxy-5-polyprenylbenzoate + S-Adenosyl-L-homocysteine (R08771, EC 2.1.1.114). Catalysed by polyprenyldihydroxybenzoate methyltransferase / 3-demethylubiquinol 3-O-methyltransferase: COQ3 (140328814).
(4) 3-Methoxy-4-hydroxy-5-polyprenylbenzoate <=> 2-Polyprenyl-6-methoxyphenol. 3-Methoxy-4-hydroxy-5-polyprenylbenzoate <=> 2-Polyprenyl-6-methoxyphenol + CO2 (R08772, EC 4.1.1.130). Catalysed by 4-hydroxy-3-methoxy-5-polyprenylbenzoate decarboxylase: COQ4 (140344594).
(5) 2-Polyprenyl-6-methoxyphenol <=> 2-Methoxy-6-all-trans-polyprenyl-1,4-benzoquinol. Reaction R13426.
(6) 2-Methoxy-6-all-trans-polyprenyl-1,4-benzoquinol <=> 5-Methoxy-2-methyl-3-(all-trans-polyprenyl)benzene-1,4-diol. S-Adenosyl-L-methionine + 2-Methoxy-6-all-trans-polyprenyl-1,4-benzoquinol <=> S-Adenosyl-L-homocysteine + 5-Methoxy-2-methyl-3-(all-trans-polyprenyl)benzene-1,4-diol (R09737, EC 2.1.1.201). Catalysed by 2-methoxy-6-polyprenyl-1,4-benzoquinol methylase: COQ5 (140333671).
(7) 5-Methoxy-2-methyl-3-(all-trans-polyprenyl)benzene-1,4-diol => 2-Polyprenyl-3-methyl-6-methoxy-1,4-benzoquinone. Reaction R13456.
(8) 2-Polyprenyl-3-methyl-6-methoxy-1,4-benzoquinone <=> 2-Polyprenyl-3-methyl-5-hydroxy-6-methoxy-1,4-benzoquinone. 2-Polyprenyl-3-methyl-6-methoxy-1,4-benzoquinone + NADH + Oxygen <=> 2-Polyprenyl-3-methyl-5-hydroxy-6-methoxy-1,4-benzoquinone + NAD+ + H2O (R13408, EC 1.14.13.253). Catalysed by 3-demethoxyubiquinone 3-hydroxylase (NADH): COQ7 (140335943).
(9) 2-Polyprenyl-3-methyl-5-hydroxy-6-methoxy-1,4-benzoquinone <=> Ubiquinone. 2-Polyprenyl-3-methyl-5-hydroxy-6-methoxy-1,4-benzoquinone + S-Adenosyl-L-methionine <=> Ubiquinone + S-Adenosyl-L-homocysteine (R08781, EC 2.1.1.64). Catalysed by polyprenyldihydroxybenzoate methyltransferase / 3-demethylubiquinol 3-O-methyltransferase: COQ3.

Ascorbate biosynthesis, animals, glucose-1P => ascorbate (module M00129, complete in this genome):
(1) D-Glucose 1-phosphate <=> UDP-glucose. UTP + D-Glucose 1-phosphate <=> Diphosphate + UDP-glucose (R00289, EC 2.7.7.9). Catalysed by UTP--glucose-1-phosphate uridylyltransferase: UGP2 (140329337).
(2) UDP-glucose <=> UDP-glucuronate. UDP-glucose + H2O + 2 NAD+ <=> UDP-glucuronate + 2 NADH + 2 H+ (R00286, EC 1.1.1.22). Catalysed by UDPglucose 6-dehydrogenase: UGDH (140327114).
(3) UDP-glucuronate <=> beta-D-Glucuronoside. Reaction R01383.
(4) beta-D-Glucuronoside <=> D-Glucuronate. H2O + beta-D-Glucuronoside <=> D-Glucuronate + Alcohol (R01478, EC 3.2.1.31). Catalysed by beta-glucuronidase: GUSB; klotho: KL (140326046).
(5) D-Glucuronate <=> L-Gulonate. L-Gulonate + NADP+ <=> D-Glucuronate + NADPH + H+ (R01481, EC 1.1.1.2). Catalysed by alcohol dehydrogenase (NADP+): AKR1A1 (140336309).
(6) L-Gulonate <=> L-Gulono-1,4-lactone. L-Gulono-1,4-lactone + H2O <=> L-Gulonate (R02933, EC 3.1.1.17). Catalysed by gluconolactonase: RGN (140331561).
(7) L-Gulono-1,4-lactone => Ascorbate. L-Gulono-1,4-lactone + Oxygen <=> L-xylo-Hexulonolactone + Hydrogen peroxide (R03184, EC 1.1.3.8). Catalysed by L-gulonolactone oxidase: 140327958. Then: Ascorbate <=> L-xylo-Hexulonolactone (R00647). Non-enzymatic. Alternatively: L-Gulono-1,4-lactone + Oxygen <=> Ascorbate + Hydrogen peroxide (R10053, EC 1.1.3.8). Catalysed by L-gulonolactone oxidase: 140327958.

Pyrimidine degradation, uracil => beta-alanine, thymine => 3-aminoisobutanoate (module M00046, complete in this genome):
(1) Uracil <=> 5,6-Dihydrouracil. 5,6-Dihydrouracil + NADP+ <=> Uracil + NADPH + H+ (R00978, EC 1.3.1.2). Catalysed by dihydropyrimidine dehydrogenase (NADP+): DPYD (140336615).
(2) 5,6-Dihydrouracil <=> 3-Ureidopropionate. 5,6-Dihydrouracil + H2O <=> 3-Ureidopropionate (R02269, EC 3.5.2.2). Catalysed by dihydropyrimidinase: DPYS (140330561).
(3) 3-Ureidopropionate <=> beta-Alanine. 3-Ureidopropionate + H2O <=> beta-Alanine + CO2 + Ammonia (R00905, EC 3.5.1.6). Catalysed by beta-ureidopropionase: UPB1 (140333705).
(4) New starting compound: Thymine <=> (R)-5,6-Dihydrothymine. (R)-5,6-Dihydrothymine + NADP+ <=> Thymine + NADPH + H+ (R01415, EC 1.3.1.2). Catalysed by dihydropyrimidine dehydrogenase (NADP+): DPYD.
(5) (R)-5,6-Dihydrothymine <=> (R)-3-Ureidoisobutyrate. (R)-5,6-Dihydrothymine + H2O <=> (R)-3-Ureidoisobutyrate (R03055, EC 3.5.2.2). Catalysed by dihydropyrimidinase: DPYS.
(6) (R)-3-Ureidoisobutyrate <=> (R)-3-Amino-2-methylpropanoate. (R)-3-Ureidoisobutyrate + H2O <=> (R)-3-Amino-2-methylpropanoate + CO2 + Ammonia (R04666, EC 3.5.1.6). Catalysed by beta-ureidopropionase: UPB1.

Glucuronate pathway (uronate pathway) (module M00014, complete in this genome):
(1) UDP-glucose <=> UDP-glucuronate. Reaction R00286 (UGDH), as in step 2 of module M00129.
(2) UDP-glucuronate <=> beta-D-Glucuronoside. Reaction R01383.
(3) beta-D-Glucuronoside <=> D-Glucuronate. Reaction R01478 (GUSB, KL), as in step 4 of module M00129.
(4) D-Glucuronate <=> L-Gulonate. Reaction R01481 (AKR1A1), as in step 5 of module M00129.
(5) L-Gulonate <=> 3-Dehydro-L-gulonate. L-Gulonate + NAD+ <=> 3-Dehydro-L-gulonate + NADH + H+ (R02640, EC 1.1.1.45). Catalysed by L-gulonate 3-dehydrogenase: CRYL1 (140326483).
(6) 3-Dehydro-L-gulonate <=> L-Xylulose. Reaction R01905.
(7) L-Xylulose <=> Xylitol. Reaction R01904.
(8) Xylitol <=> D-Xylulose. Xylitol + NAD+ <=> D-Xylulose + NADH + H+ (R01896, EC 1.1.1.14). Catalysed by L-iditol 2-dehydrogenase: SORD (140324400).
(9) D-Xylulose <=> D-Xylulose 5-phosphate. ATP + D-Xylulose <=> ADP + D-Xylulose 5-phosphate (R01639, EC 2.7.1.17). Catalysed by xylulokinase: XYLB (140331510), 140344928.

Tetrahydrobiopterin biosynthesis, GTP => BH4 (module M00842, complete in this genome):
(1) GTP <=> Formamidopyrimidine nucleoside triphosphate. GTP + H2O <=> Formamidopyrimidine nucleoside triphosphate (R00428, EC 3.5.4.16). Catalysed by GTP cyclohydrolase IA: 140330152, GCH1 (140341666).
(2) Formamidopyrimidine nucleoside triphosphate <=> 2,5-Diaminopyrimidine nucleoside triphosphate. Formamidopyrimidine nucleoside triphosphate + H2O <=> 2,5-Diaminopyrimidine nucleoside triphosphate + Formate (R05046, EC 3.5.4.16). Catalysed by GTP cyclohydrolase IA: 140330152, GCH1.
(3) 2,5-Diaminopyrimidine nucleoside triphosphate <=> 2,5-Diamino-6-(5'-triphosphoryl-3',4'-trihydroxy-2'-oxopentyl)-amino-4-oxopyrimidine (R05048, EC 3.5.4.16). Catalysed by GTP cyclohydrolase IA: 140330152, GCH1.
(4) 2,5-Diamino-6-(5'-triphosphoryl-3',4'-trihydroxy-2'-oxopentyl)-amino-4-oxopyrimidine <=> 7,8-Dihydroneopterin 3'-triphosphate. 7,8-Dihydroneopterin 3'-triphosphate + H2O <=> 2,5-Diamino-6-(5'-triphosphoryl-3',4'-trihydroxy-2'-oxopentyl)-amino-4-oxopyrimidine (R04639, EC 3.5.4.16). Catalysed by GTP cyclohydrolase IA: 140330152, GCH1.
(5) 7,8-Dihydroneopterin 3'-triphosphate <=> 6-Pyruvoyltetrahydropterin. 7,8-Dihydroneopterin 3'-triphosphate <=> 6-Pyruvoyltetrahydropterin + Triphosphate (R04286, EC 4.2.3.12). Catalysed by 6-pyruvoyltetrahydropterin/6-carboxytetrahydropterin synthase: PTS (140337900).
(6) 6-Pyruvoyltetrahydropterin <=> Tetrahydrobiopterin. Tetrahydrobiopterin + 2 NADP+ <=> 6-Pyruvoyltetrahydropterin + 2 NADPH + 2 H+ (R08208, EC 1.1.1.153). Catalysed by sepiapterin reductase: SPR (140327312).

CMP-Neu5Ac/Neu5Gc biosynthesis, animals, UDP-GlcNAc => CMP-Neu5Ac => CMP-Neu5Gc (module M00955, complete in this genome):
(1) UDP-N-acetyl-alpha-D-glucosamine <=> N-Acetyl-D-mannosamine. UDP-N-acetyl-alpha-D-glucosamine + H2O <=> N-Acetyl-D-mannosamine + UDP (R00414, EC 3.2.1.183). Catalysed by bifunctional UDP-N-acetylglucosamine 2-epimerase / N-acetylmannosamine kinase: GNE (140326183).
(2) N-Acetyl-D-mannosamine <=> N-Acetyl-D-mannosamine 6-phosphate. ATP + N-Acetyl-D-mannosamine <=> ADP + N-Acetyl-D-mannosamine 6-phosphate (R02705, EC 2.7.1.60). Catalysed by bifunctional UDP-N-acetylglucosamine 2-epimerase / N-acetylmannosamine kinase: GNE.
(3) N-Acetyl-D-mannosamine 6-phosphate <=> N-Acetylneuraminate 9-phosphate. N-Acetylneuraminate 9-phosphate + Orthophosphate <=> N-Acetyl-D-mannosamine 6-phosphate + Phosphoenolpyruvate + H2O (R04435, EC 2.5.1.56, 2.5.1.57). Catalysed by sialic acid synthase: NANS (140326181).
(4) N-Acetylneuraminate 9-phosphate <=> N-Acetylneuraminate. N-Acetylneuraminate 9-phosphate + H2O <=> N-Acetylneuraminate + Orthophosphate (R01805, EC 3.1.3.29). Catalysed by N-acylneuraminate-9-phosphatase: NANP (140329269).
(5) N-Acetylneuraminate <=> CMP-N-acetylneuraminate. CTP + N-Acetylneuraminate <=> Diphosphate + CMP-N-acetylneuraminate (R01117, EC 2.7.7.43). Catalysed by N-acylneuraminate/3-deoxy-D-glycero-D-galacto-nononate cytidylyltransferase: CMAS (140323125).
(6) CMP-N-acetylneuraminate <=> CMP-N-glycoloylneuraminate. CMP-N-acetylneuraminate + 2 Ferrocytochrome b5 + Oxygen + 2 H+ <=> CMP-N-glycoloylneuraminate + 2 Ferricytochrome b5 + H2O (R01115, EC 1.14.18.2). Catalysed by CMP-N-acetylneuraminate monooxygenase: 140330960.

NAD biosynthesis, tryptophan => quinolinate => NAD (module M00912, complete in this genome):
(1) L-Tryptophan <=> L-Formylkynurenine. L-Tryptophan + Oxygen <=> L-Formylkynurenine (R00678, EC 1.13.11.11, 1.13.11.52). Catalysed by tryptophan 2,3-dioxygenase: TDO2 (140327454); indoleamine 2,3-dioxygenase: 140322600.
(2) L-Formylkynurenine <=> L-Kynurenine. Reaction R01959.
(3) L-Kynurenine <=> 3-Hydroxy-L-kynurenine. Reaction R01960.
(4) 3-Hydroxy-L-kynurenine <=> 3-Hydroxyanthranilate. 3-Hydroxy-L-kynurenine + H2O <=> 3-Hydroxyanthranilate + L-Alanine (R02668, EC 3.7.1.3). Catalysed by kynureninase: KYNU (140336030).
(5) 3-Hydroxyanthranilate <=> 2-Amino-3-carboxymuconate semialdehyde. 3-Hydroxyanthranilate + Oxygen <=> 2-Amino-3-carboxymuconate semialdehyde (R02665, EC 1.13.11.6). Catalysed by 3-hydroxyanthranilate 3,4-dioxygenase: HAAO (140329481).
(6) 2-Amino-3-carboxymuconate semialdehyde <=> Quinolinate. Quinolinate + H2O <=> 2-Amino-3-carboxymuconate semialdehyde (R04293). Non-enzymatic.
(7) Quinolinate <=> Nicotinate D-ribonucleotide. Nicotinate D-ribonucleotide + Diphosphate + CO2 <=> Quinolinate + 5-Phospho-alpha-D-ribose 1-diphosphate (R03348, EC 2.4.2.19). Catalysed by nicotinate-nucleotide pyrophosphorylase (carboxylating): QPRT (140334657).
(8) Nicotinate D-ribonucleotide <=> Deamino-NAD+. ATP + Nicotinate D-ribonucleotide <=> Diphosphate + Deamino-NAD+ (R03005, EC 2.7.7.1, 2.7.7.18). Catalysed by nicotinamide mononucleotide adenylyltransferase: NMNAT2 (140336566), NMNAT1 (140340696), 140340697.
(9) Deamino-NAD+ <=> NAD+. ATP + Deamino-NAD+ + L-Glutamine + H2O <=> AMP + Diphosphate + NAD+ + L-Glutamate (R00257, EC 6.3.5.1). Catalysed by NAD+ synthase (glutamine-hydrolysing): NADSYN1 (140337756).

Urea cycle (module M00029, complete in this genome):
(1) Ammonia <=> Carbamoyl phosphate. 2 ATP + Ammonia + CO2 + H2O <=> 2 ADP + Orthophosphate + Carbamoyl phosphate (R00149, EC 6.3.4.16). Catalysed by carbamoyl-phosphate synthase (ammonia): CPS1 (140335706).
(2) Carbamoyl phosphate + L-Ornithine <=> L-Citrulline. Carbamoyl phosphate + L-Ornithine <=> Orthophosphate + L-Citrulline (R01398, EC 2.1.3.3). Catalysed by ornithine carbamoyltransferase: OTC (140341504).
(3) L-Citrulline + L-Aspartate <=> N-(L-Arginino)succinate. ATP + L-Citrulline + L-Aspartate <=> AMP + Diphosphate + N-(L-Arginino)succinate (R01954, EC 6.3.4.5). Catalysed by argininosuccinate synthase: ASS1 (140344213).
(4) N-(L-Arginino)succinate <=> L-Arginine + Fumarate. N-(L-Arginino)succinate <=> Fumarate + L-Arginine (R01086, EC 4.3.2.1). Catalysed by argininosuccinate lyase: ASL (140334059).
(5) L-Arginine <=> L-Ornithine + Urea. L-Arginine + H2O <=> L-Ornithine + Urea (R00551, EC 3.5.3.1). Catalysed by arginase: ARG1 (140328950), ARG2 (140342175).

Pyrimidine ribonucleotide biosynthesis, UMP => UDP/UTP,CDP/CTP (module M00052, complete in this genome):
(1) UMP <=> UDP. ATP + UMP <=> ADP + UDP (R00158, EC 2.7.4.14). Catalysed by UMP-CMP kinase: 140321434, CMPK1 (140337169).
(2) UDP <=> UTP. ATP + UDP <=> ADP + UTP (R00156, EC 2.7.4.6). Catalysed by nucleoside-diphosphate kinase: NME6, 140334920, NME4, NME3, NME7.
(3) UTP <=> CTP. ATP + UTP + Ammonia <=> ADP + Orthophosphate + CTP (R00571, EC 6.3.4.2). Catalysed by CTP synthase: 140329303, CTPS2 (140344201). Alternatively: ATP + UTP + L-Glutamine + H2O <=> ADP + Orthophosphate + CTP + L-Glutamate (R00573, EC 6.3.4.2). Catalysed by CTP synthase: 140329303, CTPS2.
(4) CTP <=> CDP. ATP + CDP <=> ADP + CTP (R00570, EC 2.7.4.6). Catalysed by nucleoside-diphosphate kinase: NME6, 140334920, NME4, NME3, NME7.

Tryptophan metabolism, tryptophan => kynurenine => 2-aminomuconate (module M00038, complete in this genome):
(1) L-Tryptophan <=> L-Formylkynurenine. Reaction R00678 (TDO2, 140322600), as in step 1 of module M00912.
(2) L-Formylkynurenine <=> L-Kynurenine. Reaction R01959.
(3) L-Kynurenine <=> 3-Hydroxy-L-kynurenine. Reaction R01960.
(4) 3-Hydroxy-L-kynurenine <=> 3-Hydroxyanthranilate. Reaction R02668 (KYNU), as in step 4 of module M00912.
(5) 3-Hydroxyanthranilate <=> 2-Amino-3-carboxymuconate semialdehyde. Reaction R02665 (HAAO), as in step 5 of module M00912.
(6) 2-Amino-3-carboxymuconate semialdehyde <=> 2-Aminomuconate semialdehyde. 2-Amino-3-carboxymuconate semialdehyde <=> 2-Aminomuconate semialdehyde + CO2 (R04323, EC 4.1.1.45). Catalysed by aminocarboxymuconate-semialdehyde decarboxylase: ACMSD (140335464).
(7) 2-Aminomuconate semialdehyde <=> 2-Aminomuconate. 2-Aminomuconate semialdehyde + NAD+ + H2O <=> 2-Aminomuconate + H+ + NADH (R03889, EC 1.2.1.32). Catalysed by aminomuconate-semialdehyde dehydrogenase: ALDH8A1 (140328964).

Pentose phosphate pathway, oxidative phase, glucose-6P => ribulose-5P (module M00006, complete in this genome):
(1) beta-D-Glucose 6-phosphate <=> D-Glucono-1,5-lactone 6-phosphate. beta-D-Glucose 6-phosphate + NADP+ <=> D-Glucono-1,5-lactone 6-phosphate + NADPH + H+ (R02736, EC 1.1.1.363, 1.1.1.49). Catalysed by glucose-6-phosphate 1-dehydrogenase: G6PD (140344465); hexose-6-phosphate dehydrogenase: H6PD (140340403). Alternatively: beta-D-Glucose 6-phosphate + NAD+ <=> D-Glucono-1,5-lactone 6-phosphate + NADH + H+ (R10907, EC 1.1.1.363). Catalysed by glucose-6-phosphate 1-dehydrogenase: G6PD.
(2) D-Glucono-1,5-lactone 6-phosphate <=> 6-Phospho-D-gluconate. D-Glucono-1,5-lactone 6-phosphate + H2O <=> 6-Phospho-D-gluconate (R02035, EC 3.1.1.31). Catalysed by 6-phosphogluconolactonase: PGLS (140322989); hexose-6-phosphate dehydrogenase: H6PD.
(3) 6-Phospho-D-gluconate <=> D-Ribulose 5-phosphate. 6-Phospho-D-gluconate + NADP+ <=> D-Ribulose 5-phosphate + CO2 + NADPH + H+ (R01528, EC 1.1.1.44). Catalysed by 6-phosphogluconate dehydrogenase: PGD (140341271). Alternatively: 6-Phospho-D-gluconate + NAD+ <=> D-Ribulose 5-phosphate + CO2 + NADH + H+ (R10221, EC 1.1.1.343). Catalysed by 6-phosphogluconate dehydrogenase: PGD.

Coenzyme A biosynthesis, pantothenate => CoA (module M00120, complete in this genome):
(1) Pantothenate <=> D-4'-Phosphopantothenate. ATP + Pantothenate <=> ADP + D-4'-Phosphopantothenate (R03018, EC 2.7.1.33). Catalysed by type II pantothenate kinase: PANK3 (140323600), PANK2 (140327289), PANK1 (140340127).
(2) D-4'-Phosphopantothenate <=> (R)-4'-Phosphopantothenoyl-L-cysteine. ATP + D-4'-Phosphopantothenate + L-Cysteine <=> AMP + Diphosphate + (R)-4'-Phosphopantothenoyl-L-cysteine (R04230, EC 6.3.2.51). Catalysed by phosphopantothenate---cysteine ligase (ATP): PPCS (140341419).
(3) (R)-4'-Phosphopantothenoyl-L-cysteine <=> Pantetheine 4'-phosphate. (R)-4'-Phosphopantothenoyl-L-cysteine <=> Pantetheine 4'-phosphate + CO2 (R03269, EC 4.1.1.36). Catalysed by phosphopantothenoylcysteine decarboxylase: PPCDC (140324384).
(4) Pantetheine 4'-phosphate <=> Dephospho-CoA. ATP + Pantetheine 4'-phosphate <=> Diphosphate + Dephospho-CoA (R03035, EC 2.7.7.3). Catalysed by phosphopantetheine adenylyltransferase / dephospho-CoA kinase: COASY (140325877).
(5) Dephospho-CoA <=> CoA. ATP + Dephospho-CoA <=> ADP + CoA (R00130, EC 2.7.1.24). Catalysed by phosphopantetheine adenylyltransferase / dephospho-CoA kinase: COASY.

Sphingosine biosynthesis (module M00099, complete in this genome):
(1) Palmitoyl-CoA <=> 3-Dehydrosphinganine. Palmitoyl-CoA + L-Serine <=> 3-Dehydrosphinganine + CoA + CO2 (R01281, EC 2.3.1.50). Catalysed by serine palmitoyltransferase: 140329378, 140329887, SPTLC1 (140333391), SPTLC2 (140342278).
(2) 3-Dehydrosphinganine <=> Sphinganine. Sphinganine + NADP+ <=> 3-Dehydrosphinganine + NADPH + H+ (R02978, EC 1.1.1.102). Catalysed by 3-dehydrosphinganine reductase: KDSR (140331088).
(3) Sphinganine <=> Dihydroceramide. Acyl-CoA + Sphinganine <=> CoA + Dihydroceramide (R06517, EC 2.3.1.291, 2.3.1.297, 2.3.1.298, 2.3.1.299). Catalysed by sphingoid base N-stearoyltransferase: CERS1 (140326234); sphingoid base N-palmitoyltransferase: CERS5 (140325334), CERS6 (140336036); very-long-chain ceramide synthase: 140326540, CERS2 (140342173); very-long-chain ceramide synthase / ultra-long-chain ceramide synthase: CERS3 (140324613).
(4) Dihydroceramide <=> N-Acylsphingosine. Dihydroceramide + 2 Ferrocytochrome b5 + Oxygen + 2 H+ <=> N-Acylsphingosine + 2 Ferricytochrome b5 + 2 H2O (R06519, EC 1.14.19.17). Catalysed by sphingolipid 4-desaturase/C4-monooxygenase: DEGS1 (140329559), DEGS2 (140342295), 140343315.
(5) N-Acylsphingosine <=> Sphingosine. N-Acylsphingosine + H2O <=> Fatty acid + Sphingosine (R01494, EC 3.5.1.23). Catalysed by alkaline ceramidase: ACER2 (140326087), ACER1 (140326515); acid ceramidase: ASAH1 (140327030); neutral ceramidase: 140339472.

N-glycan precursor trimming (module M00073, complete in this genome):
(1) (Glc)3 (GlcNAc)2 (Man)9 (Asn)1 <=> (Glc)2 (GlcNAc)2 (Man)9 (Asn)1. H2O + G00009 <=> beta-D-Glucose + G00171 (R05979, EC 3.2.1.106). Catalysed by mannosyl-oligosaccharide glucosidase: MOGS (140327611).
(2) (Glc)2 (GlcNAc)2 (Man)9 (Asn)1 <=> (Glc)1 (GlcNAc)2 (Man)9 (Asn)1. H2O + G00171 <=> D-Glucose + G00010 (R05980, EC 3.2.1.207). Catalysed by mannosyl-oligosaccharide alpha-1,3-glucosidase: GANAB (140337813).
(3) (Glc)1 (GlcNAc)2 (Man)9 (Asn)1 <=> (GlcNAc)2 (Man)9 (Asn)1. H2O + G00010 <=> D-Glucose + G00011 (R05981, EC 3.2.1.207). Catalysed by mannosyl-oligosaccharide alpha-1,3-glucosidase: GANAB.
(4) (GlcNAc)2 (Man)9 (Asn)1 <=> (GlcNAc)2 (Man)8 (Asn)1. H2O + G00011 <=> D-Mannose + G10694 (R06722, EC 3.2.1.209). Catalysed by endoplasmic reticulum Man9GlcNAc2 1,2-alpha-mannosidase: MAN1B1 (140343229).
(5) (GlcNAc)2 (Man)8 (Asn)1 <=> (GlcNAc)2 (Man)5 (Asn)1. G10694 + 3 H2O <=> G00012 + 3 D-Mannose (R12479, EC 3.2.1.113). Catalysed by mannosyl-oligosaccharide alpha-1,2-mannosidase: MAN1A1 (140328907), MAN1C1 (140336013).

Keratan sulfate degradation (module M00079, complete in this genome):
(1) Keratan sulfate <=> (Gal)2 (GlcNAc)2 (S)3. Reaction R07805.
(2) (Gal)2 (GlcNAc)2 (S)3 <=> (Gal)2 (GlcNAc)2 (S)2. G01945 + H2O <=> G01977 + Sulfate (R07806, EC 3.1.6.4). Catalysed by N-acetylgalactosamine-6-sulfatase: GALNS (140338423).
(3) (Gal)2 (GlcNAc)2 (S)2 <=> (Gal)1 (GlcNAc)2 (S)2. G01977 + H2O <=> G13073 + D-Galactose (R07807, EC 3.2.1.23). Catalysed by beta-galactosidase: GLB1 (140331238).
(4) (Gal)1 (GlcNAc)2 (S)2 <=> (Gal)1 (GlcNAc)2 (S)1. G13073 + H2O <=> G13074 + Sulfate (R07808, EC 3.1.6.14). Catalysed by N-acetylglucosamine-6-sulfatase: GNS.
(5) (Gal)1 (GlcNAc)2 (S)1 <=> (Gal)1 (GlcNAc)1 (S)1. G13074 + H2O <=> G01391 + N-Acetyl-D-glucosamine (R07809, EC 3.2.1.52). Catalysed by hexosaminidase: HEXB (140334129).
  Alternative to steps 4-5: (Gal)1 (GlcNAc)2 (S)2 <=> (Gal)1 (GlcNAc)1 (S)1. G13073 + H2O <=> G01391 + N-Acetyl-D-glucosamine 6-sulfate (R07810, EC 3.2.1.52). Catalysed by hexosaminidase: HEXB.

Molybdenum cofactor biosynthesis, GTP => molybdenum cofactor (module M00880, complete in this genome):
(1) GTP <=> (8S)-3',8-Cyclo-7,8-dihydroguanosine 5'-triphosphate. GTP + S-Adenosyl-L-methionine + Reduced acceptor <=> (8S)-3',8-Cyclo-7,8-dihydroguanosine 5'-triphosphate + 5'-Deoxyadenosine + L-Methionine + Acceptor (R09394, EC 4.1.99.22). Catalysed by GTP 3',8-cyclase / cyclic pyranopterin monophosphate synthase: MOCS1 (140329618).
(2) (8S)-3',8-Cyclo-7,8-dihydroguanosine 5'-triphosphate <=> Precursor Z. (8S)-3',8-Cyclo-7,8-dihydroguanosine 5'-triphosphate + H2O <=> Precursor Z + Diphosphate (R11372, EC 4.6.1.17). Catalysed by GTP 3',8-cyclase / cyclic pyranopterin monophosphate synthase: MOCS1.
(3) Precursor Z <=> Molybdopterin. Precursor Z + 2 Thiocarboxy-[sulfur-carrier protein] <=> Molybdopterin + 2 Sulfur-carrier protein (R09395, EC 2.8.1.12). Catalysed by molybdopterin synthase catalytic subunit: 140334355.
(4) Molybdopterin <=> Adenylated molybdopterin. ATP + Molybdopterin <=> Diphosphate + Adenylated molybdopterin (R09726, EC 2.7.7.75). Catalysed by gephyrin: GPHN (140342679).
(5) Adenylated molybdopterin <=> Molybdoenzyme molybdenum cofactor. Adenylated molybdopterin + Molybdate <=> Molybdoenzyme molybdenum cofactor + AMP + H2O (R09735, EC 2.10.1.1). Catalysed by gephyrin: GPHN.

Pyrimidine deoxyribonucleotide biosynthesis, UDP => dTTP (module M00938, complete in this genome):
(1) UDP <=> dUDP. Reaction R02018 (RRM1, RRM2, RRM2B), as in step 7 of module M00053.
(2) dUDP <=> dUTP. Reaction R02331 (NME6, 140334920, NME4, NME3, NME7), as in step 8 of module M00053.
(3) dUTP <=> dUMP. dUTP + H2O <=> dUMP + Diphosphate (R02100, EC 3.6.1.23). Catalysed by dUTP diphosphatase: DUT (140324480).
(4) dUMP <=> dTMP. Reaction R02101 or R06613.
(5) dTMP <=> dTDP. ATP + dTMP <=> ADP + dTDP (R02094, EC 2.7.4.9). Catalysed by dTMP kinase: DTYMK (140328314).
(6) dTDP <=> dTTP. ATP + dTDP <=> ADP + dTTP (R02093, EC 2.7.4.6). Catalysed by nucleoside-diphosphate kinase: NME6, 140334920, NME4, NME3, NME7.

Thyroid hormone biosynthesis, tyrosine => triiodothyronine/thyroxine (module M00043, complete in this genome):
(1) L-Tyrosine <=> 3-Iodo-L-tyrosine. Hydroiodic acid + 3-Iodo-L-tyrosine <=> Iodine + L-Tyrosine (R03539, EC 1.11.1.8). Catalysed by thyroid peroxidase: TPO (140329706).
(2) 3-Iodo-L-tyrosine <=> 3,5-Diiodo-L-tyrosine. Hydroiodic acid + 3,5-Diiodo-L-tyrosine <=> 3-Iodo-L-tyrosine + Iodine (R03973, EC 1.11.1.8). Catalysed by thyroid peroxidase: TPO.
(3) 3,5-Diiodo-L-tyrosine <=> Triiodothyronine. 3-Iodo-L-tyrosine + 3,5-Diiodo-L-tyrosine + Hydrogen peroxide <=> Triiodothyronine + Dehydroalanine + 2 H2O (R03953, EC 1.11.1.8). Catalysed by thyroid peroxidase: TPO.
(4) From the product of step 2: 3,5-Diiodo-L-tyrosine <=> Thyroxine. 2 3,5-Diiodo-L-tyrosine + Hydrogen peroxide <=> Thyroxine + Dehydroalanine + 2 H2O (R03208, EC 1.11.1.8). Catalysed by thyroid peroxidase: TPO.

Methionine degradation (module M00035, complete in this genome):
(1) L-Methionine <=> S-Adenosyl-L-methionine. Orthophosphate + Diphosphate + S-Adenosyl-L-methionine <=> ATP + L-Methionine + H2O (R00177, EC 2.5.1.6). Catalysed by S-adenosylmethionine synthetase: MAT2B (140323604), MAT2A (140324774), MAT1A (140340029).
(2) S-Adenosyl-L-methionine <=> S-Adenosyl-L-homocysteine. S-Adenosyl-L-methionine + DNA cytosine <=> S-Adenosyl-L-homocysteine + 5-Methylcytosine in DNA (R04858, EC 2.1.1.37). Catalysed by DNA (cytosine-5)-methyltransferase 1: DNMT1 (140322958); DNA (cytosine-5)-methyltransferase 3: DNMT3A (140328018), 140329435.
(3) S-Adenosyl-L-homocysteine <=> L-Homocysteine. S-Adenosyl-L-homocysteine + H2O <=> Adenosine + L-Homocysteine (R00192, EC 3.13.2.1). Catalysed by adenosylhomocysteinase: AHCYL2 (140324212), AHCY (140325703).
(4) L-Serine + L-Homocysteine <=> L-Cystathionine. L-Serine + L-Homocysteine <=> L-Cystathionine + H2O (R01290, EC 4.2.1.22). Catalysed by cystathionine beta-synthase: CBS (140321724).

Adenine ribonucleotide biosynthesis, IMP => ADP,ATP (module M00049, complete in this genome):
(1) IMP <=> N6-(1,2-Dicarboxyethyl)-AMP. GTP + IMP + L-Aspartate <=> GDP + Orthophosphate + N6-(1,2-Dicarboxyethyl)-AMP (R01135, EC 6.3.4.4). Catalysed by adenylosuccinate synthase: ADSS1 (140342008).
(2) N6-(1,2-Dicarboxyethyl)-AMP <=> AMP. N6-(1,2-Dicarboxyethyl)-AMP <=> Fumarate + AMP (R01083, EC 4.3.2.2). Catalysed by adenylosuccinate lyase: ADSL.
(3) AMP => ADP. ATP + AMP <=> 2 ADP (R00127, EC 2.7.4.3). Catalysed by adenylate kinase: AK6 (140334102). Alternatively: Nucleoside triphosphate + AMP <=> NDP + ADP (R00333, EC 2.7.4.10). Catalysed by nucleoside-triphosphate--adenylate kinase: AK3 (140326027).
(4) ADP <=> ATP. ATP + NDP <=> ADP + Nucleoside triphosphate (R00331, EC 2.7.4.6). Catalysed by nucleoside-diphosphate kinase: NME6, 140334920, NME4, NME3, NME7.

Inositol phosphate metabolism, PI=> PIP2 => Ins(1,4,5)P3 => Ins(1,3,4,5)P4 (module M00130, complete in this genome):
(1) 1-Phosphatidyl-D-myo-inositol <=> 1-Phosphatidyl-1D-myo-inositol 4-phosphate. ATP + 1-Phosphatidyl-D-myo-inositol <=> ADP + 1-Phosphatidyl-1D-myo-inositol 4-phosphate (R03361, EC 2.7.1.67). Catalysed by phosphatidylinositol 4-kinase A: PI4KA (140333751); phosphatidylinositol 4-kinase B: PI4KB (140342455).
(2) 1-Phosphatidyl-1D-myo-inositol 4-phosphate <=> 1-Phosphatidyl-D-myo-inositol 4,5-bisphosphate. ATP + 1-Phosphatidyl-1D-myo-inositol 4-phosphate <=> ADP + 1-Phosphatidyl-D-myo-inositol 4,5-bisphosphate (R03469, EC 2.7.1.68). Catalysed by 1-phosphatidylinositol-4-phosphate 5-kinase: 140321337, PIP5K1B (140326007), PIP5K1C (140326472); phosphatidylinositol-4-phosphate 5-kinase-like protein 1: PIP5KL1 (140343645).
(3) 1-Phosphatidyl-D-myo-inositol 4,5-bisphosphate <=> D-myo-Inositol 1,4,5-trisphosphate. 1-Phosphatidyl-D-myo-inositol 4,5-bisphosphate + H2O <=> D-myo-Inositol 1,4,5-trisphosphate + 1,2-Diacyl-sn-glycerol (R03435, EC 3.1.4.11). Catalysed by phosphatidylinositol phospholipase C, gamma-1: PLCG1 (140325379), 140331864; phosphatidylinositol phospholipase C, delta: PLCD1 (140332090), PLCD3 (140333170), PLCD4 (140335411); phosphatidylinositol phospholipase C, beta: PLCB4 (140329393), PLCB1 (140329396), PLCB3 (140337692), PLCB2 (140342615); phosphatidylinositol phospholipase C, gamma-2: PLCG2 (140338474); phosphatidylinositol phospholipase C, epsilon: PLCE1 (140339636); phosphatidylinositol phospholipase C, zeta: PLCZ1 (140324956); phosphatidylinositol phospholipase C, eta: PLCH1 (140328419), PLCH2 (140341416).
(4) D-myo-Inositol 1,4,5-trisphosphate <=> 1D-myo-Inositol 1,3,4,5-tetrakisphosphate. ATP + D-myo-Inositol 1,4,5-trisphosphate <=> ADP + 1D-myo-Inositol 1,3,4,5-tetrakisphosphate (R03433, EC 2.7.1.127). Catalysed by 1D-myo-inositol-triphosphate 3-kinase: ITPKB (140329581), ITPKA (140341766), 140344579.

Melatonin biosynthesis, animals, tryptophan => serotonin => melatonin (module M00037, complete in this genome):
(1) L-Tryptophan <=> 5-Hydroxy-L-tryptophan. Tetrahydrobiopterin + L-Tryptophan + Oxygen <=> 5-Hydroxy-L-tryptophan + Dihydrobiopterin + H2O (R01814, EC 1.14.16.4). Catalysed by tryptophan 5-monooxygenase: TPH2 (140323933), TPH1 (140338160).
(2) 5-Hydroxy-L-tryptophan <=> Serotonin. 5-Hydroxy-L-tryptophan <=> Serotonin + CO2 (R02701, EC 4.1.1.28). Catalysed by aromatic-L-amino-acid/L-tryptophan decarboxylase: DDC (140331254).
(3) Serotonin <=> N-Acetylserotonin. Acetyl-CoA + Serotonin <=> CoA + N-Acetylserotonin (R02911, EC 2.3.1.87). Catalysed by arylalkylamine N-acetyltransferase: AANAT (140325821).
(4) N-Acetylserotonin <=> Melatonin. S-Adenosyl-L-methionine + N-Acetylserotonin <=> S-Adenosyl-L-homocysteine + Melatonin (R03130, EC 2.1.1.4). Catalysed by acetylserotonin O-methyltransferase: ASMT (140341743).

Catecholamine biosynthesis, tyrosine => dopamine => noradrenaline => adrenaline (module M00042, complete in this genome):
(1) L-Tyrosine <=> 3,4-Dihydroxy-L-phenylalanine. Tetrahydrobiopterin + L-Tyrosine + Oxygen <=> 3,4-Dihydroxy-L-phenylalanine + Dihydrobiopterin + H2O (R01815, EC 1.14.16.2). Catalysed by tyrosine 3-monooxygenase: 140322071, TH (140337879).
(2) 3,4-Dihydroxy-L-phenylalanine <=> Dopamine. 3,4-Dihydroxy-L-phenylalanine <=> Dopamine + CO2 (R02080, EC 4.1.1.28). Catalysed by aromatic-L-amino-acid/L-tryptophan decarboxylase: DDC.
(3) Dopamine <=> L-Noradrenaline. Dopamine + 2 Ascorbate + Oxygen <=> L-Noradrenaline + 2 Monodehydroascorbate + H2O (R02535, EC 1.14.17.1). Catalysed by dopamine beta-monooxygenase: DBH (140343168).
(4) L-Noradrenaline <=> L-Adrenaline. S-Adenosyl-L-methionine + L-Noradrenaline <=> S-Adenosyl-L-homocysteine + L-Adrenaline (R02533, EC 2.1.1.28). Catalysed by phenylethanolamine N-methyltransferase: PNMT (140332495).
